PR_SR_Cellulose (itsamit/BovineGut): Glycosphingolipid biosynthesis - ganglio series
Organism: an organism or community that the file does not name
3 reactions and 13 genes.
The model file names no subsystems; reactions are grouped by the subsystem or pathway that their identifiers have in BiGG, VMH, KEGG or MetaCyc, so a group may be only a fragment of its pathway.

reaction | equation | compartment | EC | gene rule | PMID
CMP N acetylneuraminate alpha N acetylneuraminyl 2 3 beta D galactoside alpha 2 8 N acetylneuraminyltransferase | GM3 + CMP-N-acetylneuraminate <-> GD3 + CMP + H+ | c0sr | 2.4.99.8 | fig|6666666.1104745.peg.521 | -
D Galactosyl N acetyl D galactosaminyl N acetylneuraminyl D galactosyl D glucosylceramide galactohydrolase | H2O + GM1 <-> Galactose + GM2 | c0sr | 3.2.1.23 | fig|6666666.1104745.peg.925 or fig|6666666.1104745.peg.144 | -
D Galactosyl N acetyl D galactosaminyl N acetylneuraminyl D galactosyl D glucosylceramide galactohydrolase | H2O + GM1 <-> Galactose + GM2 | c0pr | 3.2.1.23 | fig|6666666.670881.peg.1600 or fig|6666666.670881.peg.78 or fig|6666666.670881.peg.2892 or fig|6666666.670881.peg.1651 or fig|6666666.670881.peg.1545 or fig|6666666.670881.peg.1679 or fig|6666666.670881.peg.2010 or fig|6666666.670881.peg.714 or fig|6666666.670881.peg.1140 or fig|6666666.670881.peg.713 | -